One subsystem of PlantCoreMetabolism v1.3.0 (sshameer/Sorghum), a genome-scale metabolic model of Zea mays: 3 reactions and 15 genes.

- GLC-1-P + 0.85 H+ + 0.5 aUTP + 0.5 UTP <-> UDP_GLUCOSE + 0.65 PPi + 0.35 aPPI in the cytoplasm. GLUC1PURIDYLTRANS-RXN:UTP--glucose-1-phosphate uridylyltransferase (EC 2.7.7.9), encoded by Zm00001d026287 or Zm00001d002338 or Zm00001d033007 or Zm00001d028393 or Zm00001d010585 or Zm00001d042154 or Zm00001d015008 or Zm00001d049075 or Zm00001d006309 or Zm00001d021421 or Zm00001d014674 or Zm00001d036477.
- UDP_GLUCOSE + H2O + 2 NAD -> UDP-GLUCURONATE + 2 NADH + 3 H+ in the cytoplasm. UGD-RXN:NIL (EC 1.1.1.22), encoded by Zm00001d033188 or Zm00001d013245 or Zm00001d034072.
- 0.5 aUDP + Sucrose + 0.5 H+ + 0.5 UDP -> FRU + UDP_GLUCOSE in the cytoplasm. SUCROSE-SYNTHASE-RXN:Sucrose synthase (EC 2.4.1.13), no gene assigned.

Subsystem: galactosedegradationII